A KEGG organism pathway
Organism: Staphylococcus aureus CA-347 (MRSA) (Prokaryotes > Bacteria > Bacilli > Staphylococcus)
Derived from the reference map by orthology, which does not show that the pathway is active here.

Reaction sequence 1:
(1) D-Fructose 6-phosphate => D-Glucosamine 6-phosphate. L-Glutamine + D-Fructose 6-phosphate <=> L-Glutamate + D-Glucosamine 6-phosphate (R00768, EC 2.6.1.16). Catalysed by glutamine---fructose-6-phosphate transaminase (isomerizing): glmS (CA347_2230).
(2) D-Glucosamine 6-phosphate <=> alpha-D-Glucosamine 1-phosphate. alpha-D-Glucosamine 1-phosphate <=> D-Glucosamine 6-phosphate (R02060, EC 5.4.2.10). Catalysed by phosphoglucosamine mutase: glmM (CA347_2236).
(3) alpha-D-Glucosamine 1-phosphate => N-Acetyl-alpha-D-glucosamine 1-phosphate. Acetyl-CoA + alpha-D-Glucosamine 1-phosphate <=> CoA + N-Acetyl-alpha-D-glucosamine 1-phosphate (R05332, EC 2.3.1.157). Catalysed by bifunctional UDP-N-acetylglucosamine pyrophosphorylase / glucosamine-1-phosphate N-acetyltransferase: glmU (CA347_500).
(4) N-Acetyl-alpha-D-glucosamine 1-phosphate => UDP-N-acetyl-alpha-D-glucosamine. UTP + N-Acetyl-alpha-D-glucosamine 1-phosphate <=> Diphosphate + UDP-N-acetyl-alpha-D-glucosamine (R00416, EC 2.7.7.23). Catalysed by bifunctional UDP-N-acetylglucosamine pyrophosphorylase / glucosamine-1-phosphate N-acetyltransferase: glmU.
(5) UDP-N-acetyl-alpha-D-glucosamine => UDP-N-acetyl-3-(1-carboxyvinyl)-D-glucosamine. Phosphoenolpyruvate + UDP-N-acetyl-alpha-D-glucosamine <=> UDP-N-acetyl-3-(1-carboxyvinyl)-D-glucosamine + Orthophosphate (R00660, EC 2.5.1.7). Catalysed by UDP-N-acetylglucosamine 1-carboxyvinyltransferase: murA (CA347_2179), murA (CA347_2203).
(6) UDP-N-acetyl-3-(1-carboxyvinyl)-D-glucosamine => UDP-N-acetylmuramate. UDP-N-acetylmuramate + NAD+ <=> UDP-N-acetyl-3-(1-carboxyvinyl)-D-glucosamine + NADH + H+ (R03191, EC 1.3.1.98). Catalysed by UDP-N-acetylmuramate dehydrogenase: murB (CA347_755). Alternatively: UDP-N-acetylmuramate + NADP+ <=> UDP-N-acetyl-3-(1-carboxyvinyl)-D-glucosamine + NADPH + H+ (R03192, EC 1.3.1.98). Catalysed by UDP-N-acetylmuramate dehydrogenase: murB.

Reaction sequence 2:
(1) alpha-D-Glucose => alpha-D-Glucose 6-phosphate. ATP + alpha-D-Glucose <=> ADP + alpha-D-Glucose 6-phosphate (R01786, EC 2.7.1.2). Catalysed by glucokinase: CA347_1544.
(2) alpha-D-Glucose 6-phosphate <=> D-Glucose 1-phosphate. D-Glucose 1-phosphate <=> alpha-D-Glucose 6-phosphate (R00959, EC 5.4.2.2). Catalysed by phosphoglucomutase: pgcA (CA347_2571).
(3) D-Glucose 1-phosphate <=> UDP-glucose. UTP + D-Glucose 1-phosphate <=> Diphosphate + UDP-glucose (R00289, EC 2.7.7.9). Catalysed by UTP--glucose-1-phosphate uridylyltransferase: galU (CA347_2573).

Further reactions:
- D-Fructose 6-phosphate <=> D-Mannose 6-phosphate. D-Mannose 6-phosphate <=> D-Fructose 6-phosphate (R00772, EC 5.3.1.8). Catalysed by mannose-6-phosphate isomerase: manA (CA347_2223), manA (CA347_2720).
- UDP-glucose <=> UDP-alpha-D-galactose (R00291, EC 5.1.3.2). Catalysed by UDP-glucose 4-epimerase: CA347_140.
- D-Glucosamine 6-phosphate => D-Fructose 6-phosphate. D-Glucosamine 6-phosphate + H2O <=> D-Fructose 6-phosphate + Ammonia (R00765, EC 3.5.99.6). Catalysed by glucosamine-6-phosphate deaminase: nagB (CA347_585).
- UDP-N-acetyl-alpha-D-glucosamine <=> UDP-N-acetyl-D-mannosamine (R00420, EC 5.1.3.14). Catalysed by UDP-N-acetylglucosamine 2-epimerase (non-hydrolysing): CA347_176, CA347_2190.
- N-Acetyl-D-mannosamine 6-phosphate <=> N-Acetyl-D-glucosamine 6-phosphate. N-Acetyl-D-glucosamine 6-phosphate <=> N-Acetyl-D-mannosamine 6-phosphate (R02087, EC 5.1.3.9). Catalysed by N-acylglucosamine-6-phosphate 2-epimerase: CA347_332.
- N-Acetyl-D-glucosamine 6-phosphate => D-Glucosamine 6-phosphate. N-Acetyl-D-glucosamine 6-phosphate + H2O <=> D-Glucosamine 6-phosphate + Acetate (R02059, EC 3.5.1.25). Catalysed by N-acetylglucosamine-6-phosphate deacetylase: nagA (CA347_717).
- N-Acetyl-D-glucosamine => N-Acetyl-D-glucosamine 6-phosphate. Protein N(pi)-phospho-L-histidine + N-Acetyl-D-glucosamine <=> Protein histidine + N-Acetyl-D-glucosamine 6-phosphate (R05199, EC 2.7.1.193). Catalysed by sugar PTS system EIIA component: crr (CA347_1360); N-acetylglucosamine PTS system EIICBA or EIICB component: nagE (CA347_1716).
- N-Acetylmuramic acid 6-phosphate <=> N-Acetyl-D-glucosamine 6-phosphate. (R)-Lactate + N-Acetyl-D-glucosamine 6-phosphate <=> N-Acetylmuramic acid 6-phosphate + H2O (R08555, EC 4.2.1.126). Catalysed by N-acetylmuramic acid 6-phosphate etherase: murQ (CA347_202).
- N-Acetylmuramate => N-Acetylmuramic acid 6-phosphate. N-Acetylmuramate + Protein N(pi)-phospho-L-histidine <=> N-Acetylmuramic acid 6-phosphate + Protein histidine (R08559, EC 2.7.1.192). Catalysed by sugar PTS system EIIA component: crr.
- alpha-D-Glucose 6-phosphate <=> beta-D-Fructose 6-phosphate (R02740, EC 5.3.1.9). Catalysed by glucose-6-phosphate isomerase: pgi (CA347_883).
- alpha-D-Glucose 6-phosphate <=> D-Fructose 6-phosphate (R13199, EC 5.3.1.9). Catalysed by glucose-6-phosphate isomerase: pgi.
- D-Fructose => D-Fructose 6-phosphate. ATP + D-Fructose <=> ADP + D-Fructose 6-phosphate (R00760, EC 2.7.1.4). Catalysed by fructokinase: CA347_2112.
- D-Glucose => alpha-D-Glucose 6-phosphate. Protein N(pi)-phospho-L-histidine + D-Glucose <=> Protein histidine + alpha-D-Glucose 6-phosphate (R02738, EC 2.7.1.199). Catalysed by sugar PTS system EIIA component: crr; maltose/glucose PTS system EIICB component: CA347_249; glucose PTS system EIICBA or EIICB component: ptsG (CA347_200), glcB (CA347_2612).

Compounds on the reference map, across all species:
UDP-glucose; D-Glucose; UDP-N-acetyl-alpha-D-glucosamine; UDP-alpha-D-galactose; D-Fructose 6-phosphate; D-Fructose; GDP-mannose; D-Glucose 1-phosphate; N-Acetyl-D-glucosamine; D-Mannose; UDP-glucuronate; D-Xylose; UDP-D-xylose; D-Glucuronate; UDP-N-acetyl-D-galactosamine; D-Arabinose; L-Arabinose; alpha-D-Glucose; D-Mannose 6-phosphate; GDP-L-fucose; D-Glucosamine; D-Galacturonate; D-Glucosamine 6-phosphate; N-Acetyl-D-glucosamine 6-phosphate; GDP-glucose; alpha-D-Galactose 1-phosphate; Chitin; ADP-glucose; CDP-glucose; UDP-D-galacturonate; D-Mannose 1-phosphate; N-Acetyl-D-mannosamine; alpha-D-Glucose 6-phosphate; Pectin; Chitosan; dTDP-glucose; UDP-L-arabinose; GDP-D-mannuronate; alpha-D-Galactose; L-Fucose; UDP-N-acetylmuramate; N-Acetyl-D-galactosamine; UDP-N-acetyl-D-mannosamine; UDP-apiose; Chitobiose; D-Galactosamine; GDP-L-galactose; 1,4-beta-D-Xylan; Arabinan; N-Acetylmuramate; L-Fucose 1-phosphate; UDP-alpha-D-galactofuranose; alpha-D-Xylose 1-phosphate; beta-L-Arabinose 1-phosphate; 1-Phospho-alpha-D-galacturonate; N-Acetyl-D-mannosamine 6-phosphate; N-Acetyl-alpha-D-glucosamine 1-phosphate; UDP-N-acetyl-3-(1-carboxyvinyl)-D-glucosamine; D-Glucuronate 1-phosphate; D-Glucosaminide; alpha-D-Glucosamine 1-phosphate; N-Acetyl-D-galactosamine 6-phosphate; D-Galactosamine 6-phosphate; UDP-6-sulfoquinovose; GDP-L-gulose; alpha-D-Arabinopyranose 1-phosphate; N-Acetylmuramic acid 6-phosphate; GDP-D-arabinopyranose; N-Acetyl-alpha-D-galactosamine 1-phosphate; UDP-L-arabinofuranose; 1,6-Anhydro-N-acetyl-beta-muramate; N-Acetylmuramic acid alpha-1-phosphate; alpha-D-Galactosamine 1-phosphate

The pathway described above: Amino sugar and nucleotide sugar metabolism - Staphylococcus aureus CA-347 (MRSA)
KEGG pathway sauc00520
Class: Metabolism > Glycan biosynthesis and metabolism

Modules complete in this genome:
- UDP-Glc biosynthesis, Glc => UDP-Glc (M00549)
- UDP-GlcNAc biosynthesis, prokaryotes, Fru-6P => UDP-GlcNAc (M00909)
- UDP-MurNAc biosynthesis, Fru-6P => UDP-MurNAc (M00995)

Related pathways:
- Glycolysis / Gluconeogenesis; Pentose and glucuronate interconversions; Fructose and mannose metabolism; Galactose metabolism; Ascorbate and aldarate metabolism; Starch and sucrose metabolism; Streptomycin biosynthesis; Biosynthesis of various nucleotide sugars; Peptidoglycan biosynthesis
